Pathway: Exopolysaccharide biosynthesis - Burkholderia sp. CCGE1001
KEGG pathway bug00543
Organism: Burkholderia sp. CCGE1001 (Prokaryotes > Bacteria > Betaproteobacteria > Burkholderia)
The steps and any description are KEGG's general ones. This genome's genes are matched to them by orthology.
Class: Metabolism > Glycan biosynthesis and metabolism

Genes:
  BC1001_0526: glycosyl transferase group 1 [K03208]
  BC1001_0528: hypothetical protein [K03818; EC 2.3.1.-]
  BC1001_2229: serine O-acetyltransferase [K00640; EC 2.3.1.30]
  BC1001_4336: Serine O-acetyltransferase [K00640; EC 2.3.1.30]
  BC1001_0542: hypothetical protein [K13658; EC 2.4.1.251]
  BC1001_6018: acyltransferase 3 [K16568]
